One subsystem of The Consensus Genome-Scale Metabolic Model of Yeast (hongzhonglu/digital_cell_course), a genome-scale metabolic model of Saccharomyces cerevisiae S288C: 32 reactions and 18 genes.

reaction | equation | compartment | EC | gene rule | PMID
adenosylmethionine decarboxylase | H+ + S-adenosyl-L-methionine => CO2 + S-adenosylmethioninamine | cytoplasm | 4.1.1.50 | SPE2 [YOL052C] | 3087344
spermidine synthase | putrescine + S-adenosylmethioninamine => 5'-S-methyl-5'-thioadenosine + H+ + spermidine | cytoplasm | 2.5.1.16 | SPE3 [YPR069C] | -
spermine synthase | S-adenosylmethioninamine + spermidine => 5'-S-methyl-5'-thioadenosine + H+ + spermine | cytoplasm | 2.5.1.22 | SPE4 [YLR146C] | -
poylamine oxidase | H2O + oxygen + spermine => 3-aminopropanal + hydrogen peroxide + spermidine | cytoplasm | 1.5.3.17 | FMS1 [YMR020W] | 12670477
aldehyde dehydrogenase (acetylaldehyde, NAD) | acetaldehyde + H2O + NAD => acetate + 2 H+ + NADH | mitochondrion | 1.2.1.5 | ALD4 [YOR374W] | 15256563
aldehyde dehydrogenase (acetylaldehyde, NADP) | acetaldehyde + H2O + NADP(+) => acetate + 2 H+ + NADPH | mitochondrion | 1.2.1.5 | ALD5 [YER073W] or ALD4 [YOR374W] | 15256563
aldehyde dehydrogenase (indole-3-acetaldehyde, NAD) | H2O + indol-3-ylacetaldehyde + NAD => 2 H+ + indole-3-acetate + NADH | mitochondrion | 1.2.1.5 | ALD4 [YOR374W] | -
aldehyde dehydrogenase (indole-3-acetaldehyde, NADP) | H2O + indol-3-ylacetaldehyde + NADP(+) => 2 H+ + indole-3-acetate + NADPH | mitochondrion | 1.2.1.5 | ALD5 [YER073W] or ALD4 [YOR374W] | 9675847
Aminobutyraldehyde dehydrogenase | 4-aminobutanal + H2O + NAD => gamma-aminobutyrate + 2 H+ + NADH | mitochondrion | 1.2.1.5 | ALD4 [YOR374W] | -
arginase | H2O + L-arginine => ornithine + urea | cytoplasm | 3.5.3.1 | CAR1 [YPL111W] | -
ornithine decarboxylase | H+ + ornithine => CO2 + putrescine | cytoplasm | 4.1.1.17 | SPE1 [YKL184W] | -
ornithine transaminase | 2-oxoglutarate + ornithine => L-glutamate + L-glutamic 5-semialdehyde | cytoplasm | 2.6.1.13 | CAR2 [YLR438W] | -
aspartate transaminase | 2-oxoglutarate + L-aspartate <=> L-glutamate + oxaloacetate | cytoplasm | 2.6.1.1 | AAT2 [YLR027C] | 1859361
glutamate 5-kinase | ATP + L-glutamate => ADP + L-gamma-glutamyl phosphate | cytoplasm | 2.7.2.11 | PRO1 [YDR300C] | -
glutamate-5-semialdehyde dehydrogenase | H+ + L-gamma-glutamyl phosphate + NADPH => L-glutamic 5-semialdehyde + NADP(+) + phosphate | cytoplasm | 1.2.1.41 | PRO2 [YOR323C] | -
aldehyde dehydrogenase (acetaldehyde, NADP) | acetaldehyde + H2O + NADP(+) => acetate + 2 H+ + NADPH | cytoplasm | 1.2.1.4 | ALD6 [YPL061W] | 15256563
aldehyde dehydrogenase (indole-3-acetaldehyde, NADP) | H2O + indol-3-ylacetaldehyde + NADP(+) => 2 H+ + indole-3-acetate + NADPH | cytoplasm | 1.2.1.4 | ALD6 [YPL061W] | -
cytosine deaminase | cytosine + H+ + H2O => ammonium + uracil | cytoplasm | 3.5.4.1 | FCY1 [YPR062W] | -
L-1-pyrroline-3-hydroxy-5-carboxylate dehydrogenase | 1-pyrroline-3-hydroxy-5-carboxylic acid + 2 H2O + NAD <=> erythro-4-hydroxy-L-glutamic acid + H+ + NADH | mitochondrion | 1.2.1.88 | PUT2 [YHR037W] | -
L-4-hydroxyglutamate semialdehyde dehydrogenase | H2O + L-4-hydroxyglutamic semialdehyde + NAD <=> erythro-4-hydroxy-L-glutamic acid + 2 H+ + NADH | mitochondrion | 1.2.1.88 | PUT2 [YHR037W] | -
L-erythro-4-hydroxyglutamate:2-oxoglutarate aminotransferase | 2-oxoglutarate + erythro-4-hydroxy-L-glutamic acid => 4-hydroxy-2-oxoglutarate + L-glutamate | mitochondrion | 2.6.1.1 | AAT1 [YKL106W] | -
1-pyrroline-5-carboxylate dehydrogenase | 1-pyrroline-5-carboxylate + 2 H2O + NAD <=> H+ + L-glutamate + NADH | mitochondrion | 1.2.1.88 | PUT2 [YHR037W] | 387737
aspartate transaminase | L-glutamate + oxaloacetate => 2-oxoglutarate + L-aspartate | mitochondrion | 2.6.1.1 | AAT1 [YKL106W] | 1482685
L-erythro-4-hydroxyglutamate:2-oxoglutarate aminotransferase | 2-oxoglutarate + erythro-4-hydroxy-L-glutamic acid => 4-hydroxy-2-oxoglutarate + L-glutamate | cytoplasm | 2.6.1.1 | AAT2 [YLR027C] | -
L-hydroxyproline reductase (NADP) | 1-pyrroline-3-hydroxy-5-carboxylic acid + 2 H+ + NADPH => L-proline + NADP(+) | cytoplasm | 1.5.1.2 | PRO3 [YER023W] | -
poylamine oxidase | H2O + N(1)-acetylspermine + oxygen => 3-aminopropanal + hydrogen peroxide + N(1)-acetylspermidine | cytoplasm | 1.5.3.17 | FMS1 [YMR020W] | 12670477
polyamine oxidase | H2O + N(1)-acetylspermidine + oxygen => 3-aminopropanal + hydrogen peroxide + N-acetylputrescine | cytoplasm | 1.5.3.17 | FMS1 [YMR020W] | 12670477
proline oxidase (NAD) | FAD + L-proline => 1-pyrroline-5-carboxylate + FADH2 | mitochondrion | 1.5.5.2 | PUT1 [YLR142W] | -
pyrroline-5-carboxylate reductase | 1-pyrroline-5-carboxylate + 2 H+ + NADPH => L-proline + NADP(+) | cytoplasm | 1.5.1.2 | PRO3 [YER023W] | -
aspartate transaminase | 2-oxoglutarate + L-aspartate <=> L-glutamate + oxaloacetate | peroxisome | 2.6.1.1 | AAT2 [YLR027C] | 9288922
tyrosine transaminase | 3-(4-hydroxyphenyl)pyruvate + L-glutamate => 2-oxoglutarate + L-tyrosine | peroxisome | 2.6.1.1 | AAT2 [YLR027C] | -
L-erythro-4-hydroxyglutamate:2-oxoglutarate aminotransferase | 2-oxoglutarate + erythro-4-hydroxy-L-glutamic acid => 4-hydroxy-2-oxoglutarate + L-glutamate | peroxisome | 2.6.1.1 | AAT2 [YLR027C] | -

Subsystem: Arginine and proline metabolism